Lactobacillus rhamnosus strain Lrh13 (Tjmoutinho/Lactobacillus): Nicotinate and nicotinamide metabolism
Organism: Lacticaseibacillus rhamnosus
10 reactions and 9 genes.
The model file names no subsystems; reactions are grouped by the subsystem or pathway that their identifiers have in BiGG, VMH, KEGG or MetaCyc, so a group may be only a fragment of its pathway.

- Phosphate + N-Ribosylnicotinamide ⇌ H+ + Nicotinamide + Ribose 1-phosphate in the cytosol. N-Ribosylnicotinamide:orthophosphate ribosyltransferase (EC 2.4.2.1), encoded by 47715_._168_._peg_._2627.
- H2O + Nicotinamide → NH3 + Niacin in the cytosol. Nicotinamide amidohydrolase (EC 3.5.1.19, 3.5.1.4), encoded by 47715_._168_._peg_._856.
- Phosphate + Nicotinate D-ribonucleoside ⇌ H+ + Niacin + Ribose 1-phosphate in the cytosol. Nicotinate D-ribonucleoside:orthophosphate ribosyltransferase (EC 2.4.2.1), encoded by 47715_._168_._peg_._2627.
- PPi + Nicotinate ribonucleotide ⇌ PRPP + Niacin in the cytosol. Nicotinate D-ribonucleotide:diphosphate phosphoribosyltransferase (EC 2.4.2.11), encoded by 47715_._168_._peg_._445 or 47715_._168_._peg_._857.
- H+ + PRPP + Quinolinate → CO2 + PPi + Nicotinate ribonucleotide in the cytosol. Nicotinate-nucleotide:pyrophosphate phosphoribosyltransferase (carboxylating) (EC 2.4.2.19), encoded by 47715_._168_._peg_._2644.
- ATP + Nicotinate ribonucleotide ⇌ PPi + Deamido-NAD in the cytosol. ATP:nicotinamide-nucleotide adenylyltransferase (EC 2.7.7.1, 2.7.7.18), encoded by 47715_._168_._peg_._720 or 47715_._168_._peg_._720.
- ATP + NH3 + Deamido-NAD → NAD + PPi + AMP + 2 H+ in the cytosol. deamido-NAD+:ammonia ligase (AMP-forming) (EC 6.3.1.5, 6.3.5.1), encoded by 47715_._168_._peg_._443.
- ATP + N-Ribosylnicotinamide ⇌ ADP + H+ + Nicotinamide ribonucleotide in the cytosol. ATP:N-ribosylnicotinamide 5'-phosphotransferase (EC 2.7.1.22), encoded by 47715_._168_._peg_._2434.
- ATP + Nicotinamide ribonucleotide ⇌ NAD + PPi in the cytosol. ATP:nicotinamide-nucleotide adenylyltransferase (EC 2.7.7.1, 2.7.7.18), encoded by 47715_._168_._peg_._720.
- ATP + NAD ⇌ NADP + ADP + H+ in the cytosol. ATP:NAD+ 2'-phosphotransferase (EC 2.7.1.23), encoded by 47715_._168_._peg_._25.

Genes: 47715_._168_._peg_._2644, 47715_._168_._peg_._856, 47715_._168_._peg_._720, 47715_._168_._peg_._2627, 47715_._168_._peg_._445, 47715_._168_._peg_._857, 47715_._168_._peg_._2434, 47715_._168_._peg_._25, 47715_._168_._peg_._443